KBase model GCF_000495935.2, a genome-scale metabolic model of Elizabethkingia anophelis NUHP1: subsystems with one or two reactions
The model file names no subsystems; reactions are grouped by the subsystem or pathway that their identifiers have in BiGG, VMH, KEGG or MetaCyc, so a group may be only a fragment of its pathway.

Biosynthesis of siderophore group nonribosomal peptides
1. Isochorismate pyruvate-hydrolase (rxn02177_c0), EC 3.3.2.1
   H2O + Isochorismate => Pyruvate + 2,3-Dihydroxy-2,3-dihydrobenzoate  (cytosol)
   Genes: BD94_RS06905

Benzoate degradation
1. (S)-3-Hydroxybutanoyl-CoA:NADP+ oxidoreductase (rxn01452_c0), EC 1.1.1.157
   NADP + (S)-3-Hydroxybutyryl-CoA <=> NADPH + H+ + Acetoacetyl-CoA  (cytosol)
   Genes: BD94_RS16975 and BD94_RS06765 and BD94_RS04385 and BD94_RS06760
2. 4-Carboxymuconolactone carboxy-lyase (rxn02483_c0), EC 4.1.1.44
   H+ + 4-Carboxymuconolactone => CO2 + 3-oxoadipate-enol-lactone  (cytosol)
   Genes: BD94_RS09860

Cysteine Metabolism
1. Sulfate adenyltransferase (rxn09240_c0)
   H2O + ATP + GTP + Sulfate <=> Phosphate + PPi + GDP + H+ + APS  (cytosol)
   Genes: BD94_RS15995 and BD94_RS15990
2. O3-acetyl-L-serine:thiosulfate 2-amino-2-carboxyethyltransferase (reducing, L-cysteine-forming) (rxn05733_c0), EC 2.5.1.47, 2.5.1.49
   H2S2O3 + O-Acetyl-L-serine + trdrd => Acetate + H+ + Sulfite + L-Cysteine + trdox  (cytosol)
   Genes: BD94_RS15980

superpathway of (Kdo)2-lipid A biosynthesis
1. D-arabinose-5-phosphate aldose-ketose-isomerase (rxn01117_c0), EC 5.3.1.13
   D-Arabinose5-phosphate <=> D-Ribulose5-phosphate  (cytosol)
   Genes: BD94_RS12835

(aminomethyl)phosphonate degradation
1. diphosphate phosphohydrolase (rxn00001_c0), EC 3.6.1.1
   H2O + PPi => 2 Phosphate + H+  (cytosol)
   Genes: BD94_RS09935

Methionine Metabolism
1. L-Serine hydro-lyase (adding homocysteine) (rxn00953_c0), EC 4.2.1.22
   L-Serine + Homocysteine <=> H2O + Cystathionine  (cytosol)
   Genes: BD94_RS12880 and BD94_RS05230

Transport, extracellular
1. Na+/Proline-L symporter (rxn05221_c0)
   L-Proline [extracellular space] + Na+ [extracellular space] <=> L-Proline [cytosol] + Na+ [cytosol]
   Genes: BD94_RS05640
2. calcium transport in/out via proton antiporter (rxn05514_c0), EC 2.A.19.-.-
   Ca2+ [cytosol] + H+ [extracellular space] <=> Ca2+ [extracellular space] + H+ [cytosol]
   Genes: BD94_RS19410

Polycyclic aromatic hydrocarbon degradation
1. 1-hydroxy-2-naphthoate,NADH:oxygen oxidoreductase (2-hydroxylating, decarboxylating) (rxn03906_c0), EC 1.14.13.1, 1.14.13.135
   NADH + O2 + 2 H+ + 1-Hydroxy-2-naphthoate => H2O + NAD + CO2 + 1,2-Naphthalenediol  (cytosol)
   Genes: BD94_RS15065

Purine and Pyrimidine Biosynthesis
1. dihydroorotic acid (menaquinone-8) (rxn08336_c0), EC 1.3.3.1
   S-Dihydroorotate + Menaquinone 8 => Orotate + Menaquinol 8  (cytosol)
   Genes: BD94_RS01535

Cyanoamino acid metabolism
1. (5-Glutamyl)-peptide:amino-acid 5-glutamyltransferase (rxn02791_c0), EC 2.3.2.2
   L-Glutamate + L-3-Cyanoalanine <=> H2O + gamma-Glutamyl-beta-cyanoalanine  (cytosol)
   Genes: BD94_RS06820

Transport, Outer Membrane Porin
1. NMN permease (rxn10181_c0)
   Nicotinamide ribonucleotide [extracellular space] <=> Nicotinamide ribonucleotide [cytosol]
   Genes: BD94_RS13040
2. Potassium uptake (rxn05206_c0), EC 1.A.1.-.-
   K+ [extracellular space] <=> K+ [cytosol]
   Genes: BD94_RS15925 and BD94_RS00065

glycerol degradation I
1. glycerol transport in/out via diffusion reversible (rxn05581_c0)
   Glycerol [cytosol] <=> Glycerol [extracellular space]
   Genes: BD94_RS12380

Carbon fixation in photosynthetic organisms
1. Sedoheptulose 1,7-bisphosphate D-glyceraldehyde-3-phosphate-lyase (rxn01334_c0), EC 4.1.2.-, 4.1.2.13
   Sedoheptulose 1,7-bisphosphate <=> Glycerone-phosphate + D-Erythrose4-phosphate  (cytosol)
   Genes: BD94_RS19510
2. D-Fructose 6-phosphate:D-glyceraldehyde-3-phosphate glycolaldehyde transferase (rxn00785_c0), EC 2.2.1.1
   D-fructose-6-phosphate + Glyceraldehyde3-phosphate <=> D-Xylulose5-phosphate + D-Erythrose4-phosphate  (cytosol)
   Genes: BD94_RS15455 or BD94_RS15450

Aminobenzoate degradation
1. Acylamide aminohydrolase (rxn03869_c0), EC 3.5.1.4
   H2O + Benzamide => NH3 + Benzoate  (cytosol)
   Genes: BD94_RS19910
2. 4-Nitrophenyl phosphate phosphohydrolase (rxn02166_c0), EC 3.1.3.1, 3.1.3.2, 3.1.3.41
   H2O + 4-Nitrophenyl phosphate => Phosphate + PNP  (cytosol)
   Genes: BD94_RS12350 and BD94_RS08755 and BD94_RS03700

Transport, periplasmatic
1. Uridine permease (rxn05199_c0)
   H+ [extracellular space] + Uridine [extracellular space] <=> H+ [cytosol] + Uridine [cytosol]
   Genes: BD94_RS11095

1,3-propanediol biosynthesis (engineered)
1. D-glucose transport in via proton symport (rxn05573_c0)
   D-Glucose [extracellular space] + H+ [extracellular space] <=> D-Glucose [cytosol] + H+ [cytosol]
   Genes: BD94_RS00945

superoxide radicals degradation
1. Superoxide:superoxide oxidoreductase (rxn00206_c0), EC 1.15.1.1
   2 H+ + 2 O2- => O2 + H2O2  (cytosol)
   Genes: (BD94_RS08685 and BD94_RS11395 and BD94_RS18865) or BD94_RS00110

superpathway of chorismate metabolism
1. GTP 7,8-8,9-dihydrolase (rxn00299_c0), EC 3.5.4.16
   H2O + GTP => Formate + H+ + 7,8-Dihydroneopterin 3'-triphosphate  (cytosol)
   Genes: BD94_RS01680
2. 1,4-dihydroxy-2-naphthoate octaprenyltransferase (rxn08333_c0), EC 2.5.1.74
   1-4-Dihydroxy-2-naphthoate + Farnesylfarnesylgeraniol => CO2 + PPi + 2-Demethylmenaquinol 8  (cytosol)

TCA cycle VII (acetate-producers)
1. FAD-dependent malate dehydrogenase (rxn08900_c0), EC 1.1.5.4, 1.1.99.16
   L-Malate + Ubiquinone-8 => Oxaloacetate + Ubiquinol-8  (cytosol)
   Genes: BD94_RS05915

Lysine degradation
1. 6-Amino-2-oxohexanoate cyclation (rxn02916_c0)
   2-Oxo-6-aminocaproate => H2O + H+ + delta1-Piperideine-2-carboxylate  (cytosol)
2. Butanoyl-CoA:(acceptor) 2,3-oxidoreductase (rxn00868_c0), EC 1.3.1.44, 1.3.8.1
   NADH + H+ + Crotonyl-CoA => NAD + Butyryl-CoA  (cytosol)
   Genes: BD94_RS12685 or (BD94_RS12050 and BD94_RS09045 and BD94_RS10990)

Nitrogen metabolism
1. carbonate hydro-lyase (carbon-dioxide-forming) (rxn00102_c0), EC 4.2.1.1
   H+ + H2CO3 <=> H2O + CO2  (cytosol)
   Genes: BD94_RS18715 and BD94_RS18705

Dioxin degradation
1. salicylate,NADH:oxygen oxidoreductase (1-hydroxylating, decarboxylating) (rxn00589_c0), EC 1.14.13.1
   NADH + O2 + 2 H+ + SALC => H2O + NAD + CO2 + Catechol  (cytosol)
   Genes: BD94_RS15065

Oxidoreduction of electron transfer metabolites
1. NADH dehydrogenase (ubiquinone-8 & 3.5 protons) (rxn10122_c0), EC 1.6.5.3
   NADH [cytosol] + 4.5 H+ [cytosol] + Ubiquinone-8 [cytosol] <=> NAD [cytosol] + 3.5 H+ [extracellular space] + Ubiquinol-8 [cytosol]
   Genes: BD94_RS04010 and BD94_RS04075 and BD94_RS04065 and BD94_RS04020 and BD94_RS04035 and BD94_RS04050 and BD94_RS04015 and BD94_RS04060 and BD94_RS04070 and BD94_RS04030 and BD94_RS04055 and BD94_RS04005 and BD94_RS04040 and BD94_RS04025

rubber biosynthesis
1. Farnesyl diphosphate:Isopentenyl diphosphate farnesyl cistransferase (rxn03843_c0), EC 2.5.1.-
   Isopentenyldiphosphate + Farnesyldiphosphate => PPi + H+ + trans,trans,cis-Geranylgeranyl diphosphate  (cytosol)
   Genes: BD94_RS00990

Tryptophan metabolism
1. L-tryptophan indole-lyase (deaminating; pyruvate-forming) (rxn00473_c0), EC 4.1.99.1
   H2O + L-Tryptophan => NH3 + Pyruvate + indol  (cytosol)
   Genes: BD94_RS00230
2. Indole-3-acetamide amidohydrolase (rxn02222_c0), EC 3.5.1.4
   H2O + Indole-3-acetamide => NH3 + Indoleacetate  (cytosol)
   Genes: BD94_RS19910

Alanine and Aspartate Metabolism
1. D-Amino acid dehydrogenase (rxn08291_c0), EC 1.4.99.1
   H2O + FAD + H+ + D-Alanine <=> NH3 + Pyruvate + FADH2  (cytosol)
   Genes: BD94_RS10780

Lipids
1. acyl-CoA dehydrogenase (hexadecanoyl-CoA) (rxn05732_c0)
   NADH + H+ + (2E)-Hexadecenoyl-CoA => NAD + Palmitoyl-CoA  (cytosol)
   Genes: BD94_RS12685

Butanoate metabolism
1. rxn02527 (rxn02527_c0), EC 1.1.1.-
   NADH + H+ + Butanal <=> NAD + n-Butanol  (cytosol)
   Genes: BD94_RS09850
2. Acetoacetate:CoA ligase (AMP-forming) (rxn00988_c0), EC 6.2.1.16
   ATP + CoA + Acetoacetate => PPi + AMP + H+ + Acetoacetyl-CoA  (cytosol)
   Genes: BD94_RS15215 and BD94_RS16155 and BD94_RS12055

heterolactic fermentation
1. rxn11040 (rxn11040_c0), EC 1.1.1.343, 1.1.1.44
   NAD + 6-Phospho-D-gluconate <=> NADH + CO2 + D-Ribulose5-phosphate  (cytosol)
   Genes: BD94_RS13275

ATP biosynthesis
1. F(1)-ATPase (rxn10042_c0), EC 3.6.3.14, 7.1.2.2
   ADP [cytosol] + Phosphate [cytosol] + 4 H+ [extracellular space] <=> H2O [cytosol] + ATP [cytosol] + 3 H+ [cytosol]
   Genes: BD94_RS12930 and BD94_RS04115 and BD94_RS04125 and BD94_RS04120 and BD94_RS12925

adenosylcobalamin biosynthesis II (aerobic)
1. S-adenosyl-L-methionine:uroporphyrinogen-III C-methyltransferase (rxn05005_c0), EC 2.1.1.107
   S-Adenosyl-L-methionine + UroporphyrinogenIII <=> S-Adenosyl-homocysteine + H+ + Precorrin 1  (cytosol)
   Genes: BD94_RS15975
2. S-adenosyl-L-methionine:precorrin-1 C-methyltransferase (rxn05006_c0), EC 2.1.1.107
   S-Adenosyl-L-methionine + Precorrin 1 <=> S-Adenosyl-homocysteine + Precorrin 2  (cytosol)
   Genes: BD94_RS15975

D-Alanine metabolism
1. alanine racemase (rxn00283_c0), EC 5.1.1.1
   L-Alanine <=> D-Alanine  (cytosol)
   Genes: BD94_RS20095
2. D-AlanineD-Alanine ligase (ADP-forming) (rxn00851_c0), EC 6.3.2.4
   ATP + 2 D-Alanine => ADP + Phosphate + H+ + Ala-Ala  (cytosol)

aerobic respiration I (cytochrome c)
1. dihydronicotinamide adenine dinucleotide-coenzyme Q reductase (rxn08975_c0), EC 1.6.5.2, 1.6.5.3, 1.6.5.9
   NADH + H+ + Ubiquinone-8 => NAD + Ubiquinol-8  (cytosol)
   Genes: BD94_RS03485
2. fumarate reductase complex (i.e. FRD, involved in anaerobic respiration, repressed in aerobic respiration) (rxn09272_c0), EC 1.3.5.1, 1.3.99.1
   Succinate + Ubiquinone-8 <=> Fumarate + Ubiquinol-8  (cytosol)
   Genes: (BD94_RS01585 and BD94_RS04420) or (BD94_RS04425 and BD94_RS01585 and BD94_RS01590 and BD94_RS04420)

enterobacterial common antigen biosynthesis
1. UDP-N-acetyl-D-glucosamine:undecaprenyl-phosphate N-acetyl-D-glucosamine phosphotransferase (rxn08040_c0), EC 2.7.8.33
   UDP-N-acetylglucosamine + Undecaprenylphosphate <=> UMP + Undecaprenyl diphospho N-acetyl-glucosamine  (cytosol)
   Genes: BD94_RS16395

pyruvate fermentation to hexanol (engineered)
1. trans-2-hexenoyl-CoA  reductase (NAD+) (rxn10010_c0), EC 1.3.1.44
   NADH + H+ + (2E)-Hexenoyl-CoA => NAD + Hexanoyl-CoA  (cytosol)
   Genes: BD94_RS12685

pyruvate to cytochrome bo oxidase electron transfer
1. pyruvic (cytochrome b1) dehydrogenase (rxn09167_c0), EC 1.2.2.2, 1.2.5.1
   H2O + Pyruvate + Ubiquinone-8 => CO2 + Acetate + Ubiquinol-8  (cytosol)
   Genes: BD94_RS12460

long-chain fatty acid activation
1. acyl-coenzyme A ligase (rxn09449_c0), EC 6.2.1.3
   ATP + CoA + ocdca => PPi + AMP + H+ + strcoa  (cytosol)
   Genes: BD94_RS15215 and BD94_RS16155 and BD94_RS12055
2. acyl-coenzyme A ligase (rxn05736_c0), EC 6.2.1.3
   ATP + CoA + Myristic acid => PPi + AMP + H+ + Myristoyl-CoA  (cytosol)
   Genes: BD94_RS15215 and BD94_RS16155 and BD94_RS12055

Valine, leucine, and isoleucine metabolism
1. 3-Hydroxy-2-methylpropanoate:NAD+ oxidoreductase (rxn01480_c0), EC 1.1.1.31
   NAD + 3-Hydroxyisobutyrate <=> NADH + H+ + 3-Oxo-2-methylpropanoate  (cytosol)
   Genes: BD94_RS16975 and BD94_RS04385 and BD94_RS11000
2. 3-isopropylmalate dehydrogenase (rxn13022_c0)
   NAD + 2-Isopropylmalate => NADH + CO2 + 4MOP  (cytosol)

Carbon fixation pathways in prokaryotes
1. Succinate:(acceptor) oxidoreductase (rxn00288_c0), EC 1.3.99.1
   Fumarate + FADH2 => FAD + Succinate + H+  (cytosol)
   Genes: BD94_RS04425 and BD94_RS01585 and BD94_RS01590 and BD94_RS04420

superpathway of cytosolic glycolysis (plants), pyruvate dehydrogenase and TCA cycle
1. 2-Oxoglutarate dehydrogenase complex (rxn08094_c0), EC 1.2.1.M9, 1.2.4.2, 1.8.1.4
   NAD + CoA + 2-Oxoglutarate <=> NADH + CO2 + Succinyl-CoA  (cytosol)
   Genes: BD94_RS09660 or (BD94_RS12550 and BD94_RS04515) or BD94_RS09665

Styrene degradation
1. AMID5 (rxn03839_c0), EC 3.5.1.4
   H2O + Acrylamide => NH3 + Acrylate  (cytosol)
   Genes: BD94_RS19910

Nucleotide Metabolism
1. adenylate kinase (Inorganic triphosphate) (rxn10052_c0)
   AMP + Triphosphate <=> ADP + PPi  (cytosol)
   Genes: BD94_RS07085

superpathway of histidine, purine, and pyrimidine biosynthesis
1. (S)-dihydroorotate:quinone oxidoreductase (rxn08335_c0), EC 1.3.3.1, 1.3.5.2
   S-Dihydroorotate + Ubiquinone-8 => Orotate + Ubiquinol-8  (cytosol)
   Genes: BD94_RS01535

sedoheptulose bisphosphate bypass
1. ATP:Sedoheptulose 7-phosphate 1-phosphotransferase (rxn01343_c0), EC 2.7.1.11
   ATP + Sedoheptulose7-phosphate <=> ADP + H+ + Sedoheptulose 1,7-bisphosphate  (cytosol)
   Genes: BD94_RS03640

Alternate Carbon
1. S-adenosyl-L-methionine:(E)-prop-1-ene-1,2,3-tricarboxylate 2'-O-methyltransferase (rxn04016_c0), EC 2.1.1.144
   S-Adenosyl-L-methionine + trans-Aconitate <=> S-Adenosyl-homocysteine + (E)-3-(Methoxycarbonyl)pent-2-enedioate  (cytosol)
   Genes: BD94_RS01880

pentose phosphate pathway (oxidative branch) I
1. D-glucose-6-phosphate:NADP+ 1-oxidoreductase (rxn00604_c0), EC 1.1.1.363, 1.1.1.49
   NADP + D-glucose-6-phosphate <=> NADPH + H+ + 6-phospho-D-glucono-1-5-lactone  (cytosol)
   Genes: BD94_RS13280

Fatty acid activation
1. fatty-acid--CoA ligase (octadecenoate) (rxn09448_c0)
   ATP + CoA + octadecenoate => PPi + AMP + Octadecenoyl-CoA  (cytosol)
   Genes: BD94_RS15215 and BD94_RS16155 and BD94_RS12055

trehalose biosynthesis I
1. UDPglucose:D-glucose-6-phosphate 1-alpha-D-glucosyltransferase (rxn00605_c0), EC 2.4.1.15
   UDP + Trehalose 6-phosphate => UDP-glucose + D-glucose-6-phosphate  (cytosol)

Lipid A-core biosynthesis (E. coli K-12)
1. heptosyltransferase I (LPS core synthesis) (rxn08710_c0), EC 2.4.-.-
   3 H+ + kdo2-lipid a + ADP-L-glycero-D-manno-heptose => ADP + heptosyl-kdo2-lipidA  (cytosol)
2. heptosyltransferase II (LPS core synthesis) (rxn08711_c0), EC 2.-.-.-
   ADP-L-glycero-D-manno-heptose + heptosyl-kdo2-lipidA => ADP + heptosyl-heptosyl-kdo2-lipidA  (cytosol)

L-lysine biosynthesis I
1. L-Aspartate-4-semialdehyde hydro-lyase (adding pyruvate and cyclizing) (rxn01644_c0), EC 4.2.1.52
   Pyruvate + L-Aspartate4-semialdehyde => 2 H2O + H+ + Dihydrodipicolinate  (cytosol)

Teichoic acid biosynthesis
1. trans-hexaprenyltranstransferase (rxn03891_c0), EC 2.5.1.-, 2.5.1.30
   Isopentenyldiphosphate + all-trans-Hexaprenyl diphosphate => PPi + H+ + all-trans-Heptaprenyl diphosphate  (cytosol)

Threonine and Lysine Metabolism
1. diaminopimelate dehydrogenase (rxn10484_c0)
   NADPH + NH3 + 2 H+ + tetrahydrodipicolinate => NADP + meso-2,6-Diaminopimelate  (cytosol)

Fatty acid synthesis
1. b-ketoacyl synthetase (n-C18:1) (rxn10030_c0)
   15 NADPH + Acetyl-CoA + 22 H+ + 8 Malonyl-CoA => 7 H2O + 15 NADP + 9 CoA + 8 CO2 + octadecenoate  (cytosol)